Phosphonate and phosphinate metabolism - Sinorhizobium meliloti 1021
KEGG pathway sme00440
Organism: Sinorhizobium meliloti 1021 (Prokaryotes > Bacteria > Alphaproteobacteria > Sinorhizobium)
Genes are placed on KEGG's reference pathway by orthology. The organism may not use every step.
Class: Metabolism > Metabolism of other amino acids

[Reactions]
* Phosphonoacetaldehyde => Phosphonoacetate. Phosphonoacetaldehyde + NAD+ + H2O <=> Phosphonoacetate + NADH + H+ (R04251, EC 1.2.1.-). Catalysed by phosphonoacetaldehyde dehydrogenase: SM_b21539.
* Phosphonoacetate => Acetate. Phosphonoacetate + H2O <=> Acetate + Orthophosphate (R00318, EC 3.11.1.2). Catalysed by phosphonoacetate hydrolase: phnA (SM_b21538).
* Methylphosphonate => alpha-D-Ribose 1-methylphosphonate 5-triphosphate. ATP + Methylphosphonate <=> alpha-D-Ribose 1-methylphosphonate 5-triphosphate + Adenine (R10185, EC 2.7.8.37). Catalysed by alpha-D-ribose 1-methylphosphonate 5-triphosphate synthase subunit PhnL: phnL (SM_b20764); alpha-D-ribose 1-methylphosphonate 5-triphosphate synthase subunit PhnI: phnI (SM_b20761); alpha-D-ribose 1-methylphosphonate 5-triphosphate synthase subunit PhnH: phnH (SM_b20760); alpha-D-ribose 1-methylphosphonate 5-triphosphate synthase subunit PhnG: phnG (SM_b20759).
* alpha-D-Ribose 1-methylphosphonate 5-triphosphate => alpha-D-Ribose 1-methylphosphonate 5-phosphate. alpha-D-Ribose 1-methylphosphonate 5-triphosphate + H2O <=> alpha-D-Ribose 1-methylphosphonate 5-phosphate + Diphosphate (R10186, EC 3.6.1.63). Catalysed by alpha-D-ribose 1-methylphosphonate 5-triphosphate diphosphatase: phnM (SM_b21171).
* alpha-D-Ribose 1-methylphosphonate 5-phosphate => Methane + alpha-D-Ribose 1,2-cyclic phosphate 5-phosphate. alpha-D-Ribose 1-methylphosphonate 5-phosphate + S-Adenosyl-L-methionine + Reduced acceptor <=> alpha-D-Ribose 1,2-cyclic phosphate 5-phosphate + Methane + L-Methionine + 5'-Deoxyadenosine + Acceptor (R10204, EC 4.7.1.1). Catalysed by alpha-D-ribose 1-methylphosphonate 5-phosphate C-P lyase: phnJ (SM_b20762).
* alpha-D-Ribose 1,2-cyclic phosphate 5-phosphate => D-Ribose 1,5-bisphosphate. alpha-D-Ribose 1,2-cyclic phosphate 5-phosphate + H2O <=> D-Ribose 1,5-bisphosphate (R10205, EC 3.1.4.55). Catalysed by phosphoribosyl 1,2-cyclic phosphate phosphodiesterase: SMc01194.
* 2-Aminoethylphosphonate => Phosphonoacetaldehyde. 2-Aminoethylphosphonate + Pyruvate <=> Phosphonoacetaldehyde + L-Alanine (R04152, EC 2.6.1.37). Catalysed by 2-aminoethylphosphonate-pyruvate transaminase: SM_b21537.
